Tropheryma_whipplei_str._Twist_SEED_model (yw595/SEED): Pterin biosynthesis
Organism: Tropheryma whipplei str. Twist
4 reactions and 1 gene.

1. GTP 7,8-8,9-dihydrolase, EC 3.5.4.16
   H2O + GTP → Formamidopyrimidine nucleoside triphosphate  (cytosol)
   Genes: peg.587

2. Formamidopyrimidine nucleoside triphosphate 7,8-8,9-dihydrolase, EC 3.5.4.16
   H2O + Formamidopyrimidine nucleoside triphosphate ⇌ Formate + H+ + 2,5-Diaminopyrimidine nucleoside triphosphate  (cytosol)
   Genes: peg.587

3. GTP 7,8-8,9-dihydrolase, EC 3.5.4.16
   2,5-Diaminopyrimidine nucleoside triphosphate ⇌ 2,5-Diamino-6-(5'-triphosphoryl-3',4'-trihydroxy-2'-oxopentyl)- amino-4-oxopyrimidine  (cytosol)
   Genes: peg.587

4. 2-Amino-4-hydroxy-6-(erythro-1,2,3-trihydroxypropyl), EC 3.5.4.16
   2,5-Diamino-6-(5'-triphosphoryl-3',4'-trihydroxy-2'-oxopentyl)- amino-4-oxopyrimidine → H2O + 7,8-Dihydroneopterin 3'-triphosphate  (cytosol)
   Genes: peg.587